Geraniol degradation in Citrobacter freundii str ballerup 7851 39
Subsystem of AGORA2 Citrobacter freundii str ballerup 7851 39, a genome-scale metabolic model of Citrobacter freundii str ballerup 7851 39, version 2.01. It holds 4 reactions and 9 genes.

1. geranyl-diphosphate diphosphate-lyase [(3R)-linalool-forming] (GDPDPL)
   Geranyl diphosphate + H2O ⇌ (3R)-Linalool + Diphosphate  (cytosol)
   Genes: WP_016152487.1 or CFB_RS03645

2. geranial:NAD+ oxidoreductase (GRNLOR)
   H2O + NAD+ + trans-Citral ⇌ Geranic acid + 2 H+ + NADH  (cytosol)
   Genes: CFB_RS20285 or WP_019078133.1

3. 3-hydroxy-5-methylhex-4-enoyl-CoA:NAD+ oxidoreductase (HMHOR)
   3-Hydroxy-5-methylhex-4-enoyl-CoA + NAD+ ⇌ 5-Methyl-3-oxo-4-hexenoyl-CoA + H+ + NADH  (cytosol)
   Genes: CFB_RS23545 or CFB_RS11590 or CFB_RS06850

4. 3-hydroxy-3-(4-methylpent-3-en-1-yl)glutaryl-CoA acetate-lyase (HMPGCOAAL)
   3-Hydroxy-3-(4-methylpent-3-en-1-yl)glutaryl-CoA ⇌ 7-Methyl-3-oxo-6-octenoyl-CoA + Acetate  (cytosol)
   Genes: WP_016154703.1 or CFB_RS16600